Path2Models BMID000000142354: Biosynthesis of unsaturated fatty acids
Organism: Bacillus thuringiensis Bt407
6 reactions and 15 genes.
The model assigns no subsystems; reactions are grouped by the KEGG pathway of their KEGG reaction, so a group may be only a fragment of its pathway. Arrows are two-way because the pipeline did not curate directions.

- H(+) + NADH(2-) + (2E)-Octadecenoyl-[acp] <-> Octadecanoyl-[acyl-carrier protein] + NAD(+) in the intracellular. R07765 (EC 1.3.1.93), encoded by BTB_c12690.
- H2O + (2E)-Octadecenoyl-[acp] <-> 3-Hydroxyoctadecanoyl-[acp] in the intracellular. R07764 (EC 4.2.1.134), encoded by BTB_c30180 or BTB_c54810.
- H(+) + 3-Oxostearoyl-[acp] + NADPH <-> 3-Hydroxyoctadecanoyl-[acp] + NADP(+) in the intracellular. R07763 (EC 1.1.1.100), encoded by BTB_c01970 or BTB_c11300 or BTB_c20280 or BTB_c33850 or BTB_c34420 or BTB_c36310 or BTB_c38580 or BTB_c39770 or BTB_c47760.
- H(+) + 3-oxooctadecanoyl-CoA(4-) + NADPH <-> 3-hydroxyoctadecanoyl-CoA(4-) + NADP(+) in the intracellular. R07759 (EC 1.1.1.-, 1.1.1.211, 1.1.1.330), encoded by BTB_c01970 or BTB_c11300 or BTB_c20280 or BTB_c33850 or BTB_c34420 or BTB_c36310 or BTB_c38580 or BTB_c39770 or BTB_c47760.
- CO(2) + 3-Oxostearoyl-[acp] + holo-[acyl-carrier protein] <-> carboxyacetyl-[acyl-carrier protein] + palmitoyl-[acyl-carrier protein] in the intracellular. R07762 (EC 2.3.1.179, 2.3.1.199, 2.3.1.41), encoded by BTB_c12280.
- H2O + palmitoyl-CoA <-> H(+) + palmitate + CoA in the intracellular. Palmitoyl-CoA hydrolase (EC 3.1.2.2, 3.1.2.22), encoded by BTB_c11560 or BTB_c46740.

Genes: BTB_c12690, BTB_c30180, BTB_c54810, BTB_c12280, BTB_c01970, BTB_c11300, BTB_c20280, BTB_c33850, BTB_c34420, BTB_c36310, BTB_c38580, BTB_c39770, BTB_c47760, BTB_c11560, BTB_c46740